# Cardiolipin Biosynthesis CL(i-12:0/a-25:0/i-17:0/a-13:0)[rac] (SMP0426337)

Organism: Mus musculus
Category: Metabolite Pathway / Metabolic

## Description
Cardiolipin (CL) is an important component of the inner mitochondrial membrane where it constitutes about 20% of the total lipid composition. It is essential for the optimal function of numerous enzymes that are involved in mitochondrial energy metabolism (Wikipedia). Cardiolipin biosynthesis occurs mainly in the mitochondria, but there also exists an alternative synthesis route for CDP-diacylglycerol that takes place in the endoplasmic reticulum. This second route may supplement this pathway. All membrane-localized enzymes are coloured dark green in the image. First, dihydroxyacetone phosphate (or glycerone phosphate) from glycolysis is used by the cytosolic enzyme glycerol-3-phosphate dehydrogenase [NAD(+)] to synthesize sn-glycerol 3-phosphate. Second, the mitochondrial outer membrane enzyme glycerol-3-phosphate acyltransferase esterifies an acyl-group to the sn-1 position of sn-glycerol 3-phosphate to form 1-acyl-sn-glycerol 3-phosphate (lysophosphatidic acid or LPA). Third, the enzyme 1-acyl-sn-glycerol-3-phosphate acyltransferase converts LPA into phosphatidic acid (PA or 1,2-diacyl-sn-glycerol 3-phosphate) by esterifying an acyl-group to the sn-2 position of the glycerol backbone. PA is then transferred to the inner mitochondrial membrane to continue cardiolipin synthesis. Fourth, magnesium-dependent phosphatidate cytidylyltransferase catalyzes the conversion of PA into CDP-diacylglycerol. Fifth, CDP-diacylglycerol--glycerol-3-phosphate 3-phosphatidyltransferase synthesizes phosphatidylglycerophosphate (PGP). Sixth, phosphatidylglycerophosphatase and protein-tyrosine phosphatase dephosphorylates PGP to form phosphatidylglycerol (PG). Last, cardiolipin synthase catalyzes the synthesis of cardiolipin by transferring a phosphatidyl group from a second CDP-diacylglycerol to PG. It requires a divalent metal cation cofactor.